bin10.fa_assembly.RAST.mdl (vicru93/Community-scale-metabolic-modelling-in-AD): Glycine, serine and threonine metabolism
Organism: an organism or community that the file does not name
18 reactions and 39 genes.
The model file names no subsystems; reactions are grouped by the subsystem or pathway that their identifiers have in BiGG, VMH, KEGG or MetaCyc, so a group may be only a fragment of its pathway.

reaction | equation | compartment | EC | gene rule | PMID
rxn01102_c0: ATP:(R)-glycerate 3-phosphotransferase | ATP + Glycerate -> ADP + H+ + 3-Phosphoglycerate | cytosol | 2.7.1.31 | bin10.fa_assembly.RAST.CDS.376_mRNA and bin10.fa_assembly.RAST.CDS.376 | -
rxn01101_c0: 3-Phospho-D-glycerate:NAD+ 2-oxidoreductase | NAD + 3-Phosphoglycerate <-> NADH + H+ + 3-Phosphonooxypyruvate | cytosol | 1.1.1.95 | bin10.fa_assembly.RAST.CDS.507_mRNA and bin10.fa_assembly.RAST.CDS.1960 and bin10.fa_assembly.RAST.CDS.1960_mRNA and bin10.fa_assembly.RAST.CDS.1152_mRNA and bin10.fa_assembly.RAST.CDS.2368 and bin10.fa_assembly.RAST.CDS.1152 and bin10.fa_assembly.RAST.CDS.2368_mRNA and bin10.fa_assembly.RAST.CDS.507 | -
rxn02914_c0: 3-Phosphoserine:2-oxoglutarate aminotransferase | 2-Oxoglutarate + phosphoserine <-> L-Glutamate + 3-Phosphonooxypyruvate | cytosol | 2.6.1.52 | bin10.fa_assembly.RAST.CDS.1153_mRNA and bin10.fa_assembly.RAST.CDS.1153 | -
rxn00433_c0: Sarcosine:oxygen oxidoreductase (demethylating) | H2O + O2 + Sarcosine -> H2O2 + Glycine + Formaldehyde | cytosol | 1.5.3.1 | bin10.fa_assembly.RAST.CDS.328_mRNA and bin10.fa_assembly.RAST.CDS.328 | -
rxn00692_c0: 5,10-Methylenetetrahydrofolate:glycine hydroxymethyltransferase | H2O + Glycine + 5-10-Methylenetetrahydrofolate <-> L-Serine + Tetrahydrofolate | cytosol | 2.1.2.1 | bin10.fa_assembly.RAST.CDS.1913_mRNA and bin10.fa_assembly.RAST.CDS.1913 | -
rxn00165_c0: L-serine ammonia-lyase | L-Serine -> NH3 + Pyruvate | cytosol | 4.3.1.17, 4.3.1.19 | bin10.fa_assembly.RAST.CDS.2084_mRNA and bin10.fa_assembly.RAST.CDS.2083_mRNA and bin10.fa_assembly.RAST.CDS.2083 and bin10.fa_assembly.RAST.CDS.2084 | -
rxn06600_c0: S-aminomethyldihydrolipoylprotein:(6S)-tetrahydrofolate aminomethyltransferase (ammonia-forming) | Tetrahydrofolate + S-Aminomethyldihydrolipoylprotein -> NH3 + 5-10-Methylenetetrahydrofolate + Dihydrolipolprotein | cytosol | 2.1.2.10 | bin10.fa_assembly.RAST.CDS.2051_mRNA and bin10.fa_assembly.RAST.CDS.2051 and bin10.fa_assembly.RAST.CDS.2052 and bin10.fa_assembly.RAST.CDS.2052_mRNA | -
rxn06493_c0: dihydrolipoylprotein:NAD+ oxidoreductase | NAD + Dihydrolipolprotein <-> NADH + H+ + Lipoylprotein | cytosol | 1.8.1.4 | bin10.fa_assembly.RAST.CDS.1732_mRNA and bin10.fa_assembly.RAST.CDS.1732 | -
rxn06377_c0: glycine:lipoylprotein oxidoreductase (decarboxylating and acceptor-aminomethylating) | Glycine + H+ + Lipoylprotein -> CO2 + S-Aminomethyldihydrolipoylprotein | cytosol | 1.4.4.2 | (bin10.fa_assembly.RAST.CDS.2048 and bin10.fa_assembly.RAST.CDS.2049_mRNA and bin10.fa_assembly.RAST.CDS.2048_mRNA and bin10.fa_assembly.RAST.CDS.2049) or (bin10.fa_assembly.RAST.CDS.2050 and bin10.fa_assembly.RAST.CDS.2050_mRNA) | -
rxn00274_c0: Acetyl-CoA:glycine C-acetyltransferase | Acetyl-CoA + Glycine -> CoA + L-2-Amino-acetoacetate | cytosol | 2.3.1.29 | bin10.fa_assembly.RAST.CDS.2034_mRNA and bin10.fa_assembly.RAST.CDS.2034 | -
rxn01068_c0: L-Threonine:NAD+ oxidoreductase | NAD + L-Threonine <-> NADH + H+ + L-2-Amino-acetoacetate | cytosol | 1.1.1.103 | bin10.fa_assembly.RAST.CDS.2035 | -
rxn00599_c0: Succinyl-CoA:glycine C-succinyl-transferase(decarboxylating) | Glycine + H+ + Succinyl-CoA -> CoA + CO2 + 5-Aminolevulinate | cytosol | 2.3.1.37 | - | -
rxn00166_c0: D-serine ammonia-lyase | D-Serine -> NH3 + Pyruvate | cytosol | 4.3.1.18 | bin10.fa_assembly.RAST.CDS.601_mRNA and bin10.fa_assembly.RAST.CDS.601 | -
rxn10770_c0: choline dehydrogenase | NAD + Choline <-> NADH + H+ + Betaine aldehyde | cytosol | 1.1.1.1 | bin10.fa_assembly.RAST.CDS.2226_mRNA and bin10.fa_assembly.RAST.CDS.2226 | -
rxn00337_c0: ATP:L-aspartate 4-phosphotransferase | ATP + L-Aspartate -> 4-Phospho-L-aspartate + ADP | cytosol | 2.7.2.4 | - | -
rxn01643_c0: L-Aspartate-4-semialdehyde:NADP+ oxidoreductase (phosphorylating) | NADPH + H+ + 4-Phospho-L-aspartate -> NADP + Phosphate + L-Aspartate4-semialdehyde | cytosol | 1.2.1.11 | - | -
rxn00737_c0: L-threonine ammonia-lyase (2-oxobutanoate-forming) | L-Threonine -> NH3 + 2-Oxobutyrate | cytosol | 4.3.1.19 | - | -
rxn00420_c0: O-phospho-L-serine phosphohydrolase | H2O + phosphoserine -> Phosphate + L-Serine | cytosol | 3.1.3.3 | - | -

Genes: bin10.fa_assembly.RAST.CDS.2084_mRNA, bin10.fa_assembly.RAST.CDS.2083_mRNA, bin10.fa_assembly.RAST.CDS.2083, bin10.fa_assembly.RAST.CDS.2084, bin10.fa_assembly.RAST.CDS.1732_mRNA, bin10.fa_assembly.RAST.CDS.1732, bin10.fa_assembly.RAST.CDS.376_mRNA, bin10.fa_assembly.RAST.CDS.376, bin10.fa_assembly.RAST.CDS.1913_mRNA, bin10.fa_assembly.RAST.CDS.1913, bin10.fa_assembly.RAST.CDS.328_mRNA, bin10.fa_assembly.RAST.CDS.328, bin10.fa_assembly.RAST.CDS.2048, bin10.fa_assembly.RAST.CDS.2049_mRNA, bin10.fa_assembly.RAST.CDS.2048_mRNA, bin10.fa_assembly.RAST.CDS.2049, bin10.fa_assembly.RAST.CDS.2050, bin10.fa_assembly.RAST.CDS.2050_mRNA, bin10.fa_assembly.RAST.CDS.507_mRNA, bin10.fa_assembly.RAST.CDS.1960, bin10.fa_assembly.RAST.CDS.1960_mRNA, bin10.fa_assembly.RAST.CDS.1152_mRNA, bin10.fa_assembly.RAST.CDS.2368, bin10.fa_assembly.RAST.CDS.1152, bin10.fa_assembly.RAST.CDS.2368_mRNA, bin10.fa_assembly.RAST.CDS.507, bin10.fa_assembly.RAST.CDS.2051_mRNA, bin10.fa_assembly.RAST.CDS.2051, bin10.fa_assembly.RAST.CDS.2052, bin10.fa_assembly.RAST.CDS.2052_mRNA, bin10.fa_assembly.RAST.CDS.2035, bin10.fa_assembly.RAST.CDS.601_mRNA, bin10.fa_assembly.RAST.CDS.601, bin10.fa_assembly.RAST.CDS.2226_mRNA, bin10.fa_assembly.RAST.CDS.2226, bin10.fa_assembly.RAST.CDS.2034_mRNA, bin10.fa_assembly.RAST.CDS.2034, bin10.fa_assembly.RAST.CDS.1153_mRNA, bin10.fa_assembly.RAST.CDS.1153